A KEGG organism pathway
Organism: Mycobacterium tuberculosis KZN 605 (Prokaryotes > Bacteria > Actinomycetota > Mycobacterium)
Projected from a reference pathway through KEGG orthologs, so not all of it need apply to this organism.

Reaction sequence 1
(1) L-Glutamate => 4-Aminobutanoate. L-Glutamate <=> 4-Aminobutanoate + CO2 (R00261, EC 4.1.1.15). Catalysed by glutamate decarboxylase: TBXG_003454.
(2) 4-Aminobutanoate <=> Succinate semialdehyde. 4-Aminobutanoate + 2-Oxoglutarate <=> Succinate semialdehyde + L-Glutamate (R01648, EC 2.6.1.19). Catalysed by 4-aminobutyrate aminotransferase / (S)-3-amino-2-methylpropionate transaminase / 5-aminovalerate transaminase: TBXG_001371.
(3) Succinate semialdehyde => Succinate. Succinate semialdehyde + NAD+ + H2O <=> Succinate + NADH + H+ (R00713, EC 1.2.1.16). Catalysed by succinate-semialdehyde dehydrogenase / glutarate-semialdehyde dehydrogenase: TBXG_000236, TBXG_002246. Alternatively: Succinate semialdehyde + NADP+ + H2O <=> Succinate + NADPH + H+ (R00714, EC 1.2.1.16, 1.2.1.79). Catalysed by succinate-semialdehyde dehydrogenase / glutarate-semialdehyde dehydrogenase: TBXG_000236, TBXG_002246.

Further reactions
L-Glutamate <=> Ammonia + 2-Oxoglutarate. L-Glutamate + NAD+ + H2O <=> 2-Oxoglutarate + Ammonia + NADH + H+ (R00243, EC 1.4.1.2). Catalysed by glutamate dehydrogenase: TBXG_001483.
L-Glutamate <=> Ammonia + 2-Oxoglutarate. L-Glutamate + NADP+ + H2O <=> 2-Oxoglutarate + Ammonia + NADPH + H+ (R00248, EC 1.4.1.13). Catalysed by glutamate synthase (NADPH) large chain: TBXG_003879; glutamate synthase (NADPH) small chain: TBXG_003878.
L-Glutamine + 2-Oxoglutarate => L-Glutamate. 2 L-Glutamate + NADP+ <=> L-Glutamine + 2-Oxoglutarate + NADPH + H+ (R00114, EC 1.4.1.13). Catalysed by glutamate synthase (NADPH) large chain: TBXG_003879; glutamate synthase (NADPH) small chain: TBXG_003878.
L-Glutamate => L-Glutamine. ATP + L-Glutamate + Ammonia <=> ADP + Orthophosphate + L-Glutamine (R00253, EC 6.3.1.2). Catalysed by glutamine synthetase: TBXG_002098, TBXG_001740, TBXG_001742, TBXG_001100.
L-Glutamine => Ammonia + L-Glutamate. L-Glutamine + H2O <=> L-Glutamate + Ammonia (R00256, EC 3.5.1.2, 6.3.5.5). Catalysed by carbamoyl-phosphate synthase large subunit: TBXG_002576; carbamoyl-phosphate synthase small subunit: TBXG_002577; phosphoribosylformylglycinamidine synthase subunit PurQ / glutaminase: TBXG_000797.
L-Glutamine => Carbamoyl phosphate. 2 ATP + L-Glutamine + HCO3- + H2O <=> 2 ADP + Orthophosphate + L-Glutamate + Carbamoyl phosphate (R00575, EC 6.3.5.5). Catalysed by carbamoyl-phosphate synthase large subunit: TBXG_002576; carbamoyl-phosphate synthase small subunit: TBXG_002577.
L-Glutamine => D-Glucosamine 6-phosphate. L-Glutamine + D-Fructose 6-phosphate <=> L-Glutamate + D-Glucosamine 6-phosphate (R00768, EC 2.6.1.16). Catalysed by glutamine---fructose-6-phosphate transaminase (isomerizing): TBXG_003458.
L-Glutamine => 5-Phosphoribosylamine. 5-Phosphoribosylamine + Diphosphate + L-Glutamate <=> L-Glutamine + 5-Phospho-alpha-D-ribose 1-diphosphate + H2O (R01072, EC 2.4.2.14). Catalysed by amidophosphoribosyltransferase: TBXG_000815.
(S)-1-Pyrroline-5-carboxylate <=> L-Glutamate. (S)-1-Pyrroline-5-carboxylate + NAD+ + 2 H2O <=> L-Glutamate + NADH + H+ (R00707, EC 1.2.1.88). Catalysed by 1-pyrroline-5-carboxylate dehydrogenase: TBXG_002775.
(S)-1-Pyrroline-5-carboxylate <=> L-Glutamate. (S)-1-Pyrroline-5-carboxylate + NADP+ + 2 H2O <=> L-Glutamate + NADPH + H+ (R00708, EC 1.2.1.88). Catalysed by 1-pyrroline-5-carboxylate dehydrogenase: TBXG_002775.
L-Alanine <=> Pyruvate. L-Alanine + 2-Oxoglutarate <=> Pyruvate + L-Glutamate (R00258, EC 2.6.1.2). Catalysed by alanine-synthesizing transaminase: TBXG_000339.
Pyruvate => L-Alanine. L-Alanine + NAD+ + H2O <=> Pyruvate + Ammonia + NADH + H+ (R00396, EC 1.4.1.1). Catalysed by alanine dehydrogenase: TBXG_001183.
L-Aspartate => Oxaloacetate. L-Aspartate + H2O + Oxygen <=> Oxaloacetate + Ammonia + Hydrogen peroxide (R00357, EC 1.4.3.16). Catalysed by L-aspartate oxidase: TBXG_002381.
L-Asparagine => L-Aspartate. L-Asparagine + H2O <=> L-Aspartate + Ammonia (R00485, EC 3.5.1.1). Catalysed by L-asparaginase: TBXG_002420.
L-Aspartate <=> L-Asparagine. ATP + L-Aspartate + L-Glutamine + H2O <=> AMP + Diphosphate + L-Asparagine + L-Glutamate (R00578, EC 6.3.5.4). Catalysed by asparagine synthase (glutamine-hydrolysing): TBXG_001762.
L-Aspartate => N6-(1,2-Dicarboxyethyl)-AMP. GTP + IMP + L-Aspartate <=> GDP + Orthophosphate + N6-(1,2-Dicarboxyethyl)-AMP (R01135, EC 6.3.4.4). Catalysed by adenylosuccinate synthase: TBXG_000359.
N6-(1,2-Dicarboxyethyl)-AMP => Fumarate. N6-(1,2-Dicarboxyethyl)-AMP <=> Fumarate + AMP (R01083, EC 4.3.2.2). Catalysed by adenylosuccinate lyase: TBXG_000785.
L-Aspartate => N-Carbamoyl-L-aspartate. Carbamoyl phosphate + L-Aspartate <=> Orthophosphate + N-Carbamoyl-L-aspartate (R01397, EC 2.1.3.2). Catalysed by aspartate carbamoyltransferase catalytic subunit: TBXG_002580.
L-Aspartate => N-(L-Arginino)succinate. ATP + L-Citrulline + L-Aspartate <=> AMP + Diphosphate + N-(L-Arginino)succinate (R01954, EC 6.3.4.5). Catalysed by argininosuccinate synthase: TBXG_002317.
N-(L-Arginino)succinate => Fumarate. N-(L-Arginino)succinate <=> Fumarate + L-Arginine (R01086, EC 4.3.2.1). Catalysed by argininosuccinate lyase: TBXG_002316.

This pathway is Alanine, aspartate and glutamate metabolism - Mycobacterium tuberculosis KZN 605.
KEGG pathway mtz00250
Class: Metabolism > Amino acid metabolism

Modules complete in this genome
GABA (gamma-Aminobutyrate) shunt (M00027)
